One carbon pool by folate - Capnocytophaga sp. ARDL2
KEGG pathway capa00670
Organism: Capnocytophaga sp. ARDL2 (Prokaryotes > Bacteria > Bacteroidota > Capnocytophaga)
The steps and any description are KEGG's general ones. This genome's genes are matched to them by orthology.
Only part of this genome's gene assignments is listed here.
Class: Metabolism > Metabolism of cofactors and vitamins

Methionine degradation (module M00035, partly present)
1) L-Methionine => S-Adenosyl-L-methionine. Orthophosphate + Diphosphate + S-Adenosyl-L-methionine <=> ATP + L-Methionine + H2O (R00177, EC 2.5.1.6). Catalysed by S-adenosylmethionine synthetase: metK (AB4865_08475).
2) S-Adenosyl-L-methionine => S-Adenosyl-L-homocysteine. Reaction R04858.
3) S-Adenosyl-L-homocysteine => L-Homocysteine. S-Adenosyl-L-homocysteine + H2O <=> Adenosine + L-Homocysteine (R00192, EC 3.13.2.1). Catalysed by adenosylhomocysteinase: ahcY (AB4865_04305).
4) L-Serine + L-Homocysteine => L-Cystathionine. L-Serine + L-Homocysteine <=> L-Cystathionine + H2O (R01290, EC 4.2.1.22). Catalysed by cystathionine beta-synthase: AB4865_05000.

Further reactions
* Tetrahydrofolate <=> 5,10-Methylenetetrahydrofolate. 5,10-Methylenetetrahydrofolate + Glycine + H2O <=> Tetrahydrofolate + L-Serine (R00945, EC 2.1.2.1). Catalysed by glycine hydroxymethyltransferase: glyA (AB4865_00230).
* Tetrahydrofolate <=> 5,10-Methylenetetrahydrofolate. [Protein]-S8-aminomethyldihydrolipoyllysine + Tetrahydrofolate <=> Dihydrolipoylprotein + 5,10-Methylenetetrahydrofolate + Ammonia (R04125, EC 2.1.2.10). Catalysed by glycine cleavage system T protein (aminomethyltransferase): gcvT (AB4865_11265).
* 5,10-Methenyltetrahydrofolate => Folinic acid. Folinic acid <=> 5,10-Methenyltetrahydrofolate + H2O (R02300, EC 2.1.2.10). Catalysed by glycine cleavage system T protein (aminomethyltransferase): gcvT.
* 10-Formyltetrahydrofolate <=> Tetrahydrofolate. 10-Formyltetrahydrofolate + 1-(5'-Phosphoribosyl)-5-amino-4-imidazolecarboxamide <=> Tetrahydrofolate + 1-(5'-Phosphoribosyl)-5-formamido-4-imidazolecarboxamide (R04560, EC 2.1.2.3). Catalysed by phosphoribosylaminoimidazolecarboxamide formyltransferase / IMP cyclohydrolase: purH (AB4865_11955).

Other genes on the map
* lpdA (AB4865_12180): dihydrolipoyl dehydrogenase [K00382; EC 1.8.1.4]
* gcvH (AB4865_04625): glycine cleavage system H protein [K02437]
